De Novo Triacylglycerol Biosynthesis TG(i-20:0/15:0/18:0) (SMP0107368, PW108409)

Organism: Rattus norvegicus
Category: Metabolic

Description:
A triglyceride (TG, triacylglycerol, TAG, or triacylglyceride) is an ester derived from glycerol and three fatty acids. Triglycerides are the main constituents of body fat in humans and other animals, as well as vegetable fat. They are also present in the blood to enable the bidirectional transference of adipose fat and blood glucose from the liver, and are a major component of human skin oils (Wikipedia). De novo biosynthesis of triglycerides is also known as the phosphatidic acid pathway, and it is mainly associated with the liver and adipose tissue. All membrane-localized enzymes are coloured dark green in the image. First, dihydroxyacetone phosphate (or glycerone phosphate) from glycolysis is used by the cytosolic enzyme glycerol-3-phosphate dehydrogenase [NAD(+)] to synthesize sn-glycerol 3-phosphate. Second, the mitochondrial outer membrane enzyme glycerol-3-phosphate acyltransferase esterifies an acyl-group to the sn-1 position of sn-glycerol 3-phosphate to form 1-acyl-sn-glycerol 3-phosphate (lysophosphatidic acid or LPA). The next three steps are localized to the endoplasmic reticulum membrane. The enzyme 1-acyl-sn-glycerol-3-phosphate acyltransferase converts LPA into phosphatidic acid (1,2-diacyl-sn-glycerol 3-phosphate) by esterifying an acyl-group to the sn-2 position of the glycerol backbone. Next, magnesium-dependent phosphatidate phosphatase catalyzes the conversion of phosphatidic acid into diacylglycerol. Last, the enzyme diacylglycerol O-acyltransferase synthesizes triacylglycerol from diacylglycerol and a fatty acyl-CoA.

Reactions and transport:
1. NADH + Dihydroxyacetone phosphate + Hydrogen Ion => NAD + Glycerol 3-phosphate; catalysed by Glycerol-3-phosphate dehydrogenase [NAD(+)], cytoplasmic (Gpd1l)
2. Isoeicosanoyl-CoA + Glycerol 3-phosphate => Coenzyme A + LPA(i-20:0/0:0); catalysed by Glycerol-3-phosphate acyltransferase 2, mitochondrial (Gpat2)
3. Transport: LPA(i-20:0/0:0) [Mitochondrial Outer Membrane] => LPA(i-20:0/0:0) [Endoplasmic Reticulum Membrane]
4. LPA(i-20:0/0:0) + Pentadecanoyl-CoA => Coenzyme A + PA(i-20:0/15:0); catalysed by 1-acylglycerol-3-phosphate O-acyltransferase 1
5. Water + PA(i-20:0/15:0) => DG(i-20:0/15:0/0:0) + Phosphate; catalysed by Lipin 2
6. Stearoyl-CoA + DG(i-20:0/15:0/0:0) => Coenzyme A + TG(i-20:0/15:0/18:0); catalysed by Diacylglycerol O-acyltransferase (Dgat1)

Linked pathways:
Glycolysis via Dihydroxyacetone phosphate

Proteins:
Glycerol-3-phosphate dehydrogenase [NAD(+)] (Gpd1l, D3ZAP9); Glycerol-3-phosphate acyltransferase 2, mitochondrial (Gpat2, D3ZI76); 1-acylglycerol-3-phosphate O-acyltransferase 1; Lipin 2; Diacylglycerol O-acyltransferase 1 (Dgat1, Q9ERM3)

Metabolites:
Coenzyme A; DG(i-20:0/15:0/0:0); Dihydroxyacetone phosphate; Glycerol 3-phosphate; Hydrogen Ion; Isoeicosanoyl-CoA; LPA(i-20:0/0:0); NAD; NADH; PA(i-20:0/15:0); Pentadecanoyl-CoA; Phosphate; Stearoyl-CoA; TG(i-20:0/15:0/18:0); Water